# Phenylalanine metabolism - Rhodococcus sp. M8-35
KEGG pathway rhmz00360
Organism: Rhodococcus sp. M8-35 (Prokaryotes > Bacteria > Actinomycetota > Rhodococcus)
Derived from the reference map by orthology, which does not show that the pathway is active here.
Only part of this genome's gene assignments is listed here.
Class: Metabolism > Amino acid metabolism

## Reactions
* 4-Hydroxy-2-oxopentanoate => Acetaldehyde. Acetaldehyde + Pyruvate <=> 4-Hydroxy-2-oxopentanoate (R00750, EC 4.1.3.39). Catalysed by 4-hydroxy 2-oxovalerate aldolase: dmpG (QWU03_12800), dmpG (QWU03_21895), dmpG (QWU03_26730), dmpG (QWU03_27910).
